694055.4 (emmamglass/ProbioticsAndWomensHealth): Aminobenzoate degradation
Organism: Ornithinibacillus contaminans
6 reactions and 11 genes.
The model file names no subsystems; reactions are grouped by the subsystem or pathway that their identifiers have in BiGG, VMH, KEGG or MetaCyc, so a group may be only a fragment of its pathway.
Identifiers like pstg:E8M01_18255 are KEGG genes, often of other species, which seem to stand in for this genome's matching genes.

1. vanillin:NAD oxidoreductase (rxn03969_c), EC 1.2.1.67
   Vanillin + H2O + NAD ⇌ Vanillate + NADH + 2 H+  (cytosol)
   Genes: pstg:E8M01_18255 or phr:C6569_00880

2. Acylamide aminohydrolase (rxn03869_c), EC 3.5.1.4
   Benzamide + H2O → Benzoate + NH3  (cytosol)
   Genes: fbt:D770_25305 or vhl:BME96_02660 or vei:Veis_0353 or lagg:B0E33_10030

3. 4-Nitrophenylphosphatase (rxn27618_c), EC 3.1.3.1, 3.1.3.2, 3.1.3.41
   4-Nitrophenyl phosphate + H2O ⇌ PNP + Phosphate  (cytosol)
   Genes: vil:CFK37_12240 or fus:HMPREF0409_00955

4. 4-nitrophenol,NADH:oxygen oxidoreductase (2-hydroxylating) (rxn02165_c), EC 1.14.13.29
   PNP + NADH + O2 + H+ ⇌ 4-Nitrocatechol + H2O + NAD  (cytosol)
   Genes: rxy:Rxyl_1858

5. rxn07541 (rxn07541_c), EC 1.7.1.-
   o-Nitrobenzoate + 2 NADPH + 2 H+ ⇌ o-Hydroxylaminobenzoate + H2O + 2 NADP  (cytosol)
   Genes: ag:BAF56676

6. Benzoyl phosphate phosphohydrolase (rxn01034_c), EC 3.6.1.7
   Benzoyl phosphate + H2O → Phosphate + H+ + Benzoate  (cytosol)
   Genes: lao:AOX59_04385

Genes: pstg:E8M01_18255, phr:C6569_00880, fbt:D770_25305, vhl:BME96_02660, vei:Veis_0353, lagg:B0E33_10030, vil:CFK37_12240, fus:HMPREF0409_00955, ag:BAF56676, lao:AOX59_04385, rxy:Rxyl_1858